D-Amino acid metabolism - Francisella philomiragia O#319-067
KEGG pathway fpx00470
Organism: Francisella philomiragia O#319-067 (Prokaryotes > Bacteria > other Gammaproteobacteria > Francisella)
Derived from the reference map by orthology, which does not show that the pathway is active here.
Class: Metabolism > Metabolism of other amino acids

[Reactions]
* L-Alanine <=> D-Alanine (R00401, EC 5.1.1.1). Catalysed by alanine racemase: alr (KU46_1249), alr (KU46_847).
* D-Alanine => D-Alanyl-D-alanine. ATP + 2 D-Alanine <=> ADP + Orthophosphate + D-Alanyl-D-alanine (R01150, EC 6.3.2.4). Catalysed by D-alanine-D-alanine ligase: KU46_687.
* D-Glutamine => D-Glutamate. D-Glutamine + H2O <=> D-Glutamate + Ammonia (R01579, EC 3.5.1.2). Catalysed by glutaminase: glsA (KU46_698).
* D-Glutamate => UDP-N-acetylmuramoyl-L-alanyl-D-glutamate. ATP + UDP-N-acetylmuramoyl-L-alanine + D-Glutamate <=> ADP + Orthophosphate + UDP-N-acetylmuramoyl-L-alanyl-D-glutamate (R02783, EC 6.3.2.9). Catalysed by UDP-N-acetylmuramoylalanine--D-glutamate ligase: murD (KU46_1082).
* N-Acetyl-D-glutamate <=> N-Acetyl-L-glutamate (R13097, EC 5.1.1.25). Catalysed by L-Ala-D/L-Glu epimerase / N-acetyl-D-glutamate racemase: KU46_1652.
* L-Glutamate <=> D-Glutamate (R00260, EC 5.1.1.3). Catalysed by glutamate racemase: murI (KU46_1289).
* meso-2,6-Diaminoheptanedioate => L-Lysine. meso-2,6-Diaminoheptanedioate <=> L-Lysine + CO2 (R00451, EC 4.1.1.20). Catalysed by diaminopimelate decarboxylase: lysA (KU46_206), KU46_454.
